Starch and sucrose metabolism in Gardnerella vaginalis JCP7276
Subsystem of 1261058.4 (emmamglass/bacterialvaginosis_interactions), a genome-scale metabolic model of Gardnerella vaginalis JCP7276. It holds 8 reactions and 13 genes.
The model file names no subsystems; reactions are grouped by the subsystem or pathway that their identifiers have in BiGG, VMH, KEGG or MetaCyc, so a group may be only a fragment of its pathway.
Identifiers like gvg:HMPREF0421_20237 are KEGG genes, often of other species, which seem to stand in for this genome's matching genes.

- Amylose + Glucose-1-phosphate <-> Starch + Phosphate in the cytosol. 1,4-alpha-D-Glucan:orthophosphate alpha-D-glucosyltransferase (EC 2.4.1.1), encoded by gvg:HMPREF0421_20237 or gvg:HMPREF0421_21288 or gvg:HMPREF0421_21227 or gvh:HMPREF9231_0024 or gvh:HMPREF9231_0306 or gvh:HMPREF9231_1311.
- beta-D-Glucose 1-phosphate <-> beta-D-Glucose 6-phosphate in the cytosol. beta-D-Glucose 1-phosphate 1,6-phosphomutase (EC 5.4.2.6), encoded by mbu:Mbur_1556 or aarg:Aargi30884_05980.
- Brachiose + H2O <-> beta-D-Glucose + ALPHA-D-GLUCOSE in the cytosol. Isomaltose 6-alpha-D-glucanohydrolase (EC 3.2.1.10), encoded by gvh:HMPREF9231_0082.
- CELB + H2O <-> 2 beta-D-Glucose in the cytosol. Cellobiose Glucohydrolase (EC 3.2.1.21), encoded by noa:BKM31_32915.
- Maltose + H2O <-> 2 ALPHA-D-GLUCOSE in the cytosol. maltose glucohydrolase (EC 3.2.1.20), encoded by bfr:BF1397 or ane:AN27039_2097.
- H2O + Sucrose <-> ALPHA-D-GLUCOSE + FRUCTOSE in the cytosol. R06088 (EC 3.2.1.20, 3.2.1.26, 3.2.1.48), encoded by bfr:BF1397 or ane:AN27039_2097.
- FRUCTOSE + ATP <-> ADP + H+ + 6-O-phosphonato-beta-D-fructofuranose in the cytosol. Hexokinase (EC 2.7.1.1, 2.7.1.4), encoded by gvh:HMPREF9231_0350.
- D-Glucoside + H2O <-> ROH + D-Glucose in the cytosol. D-Glucoside glucohydrolase (EC 3.2.1.21), encoded by noa:BKM31_32915.